iCN718 strain model 400667.7: Nitrogen metabolism
Organism: Acinetobacter baumannii strain 400667.7
11 reactions and 12 genes.

- CO2 + H2O -> H+ + Bicarbonate in the cytosol. HCO3 equilibration reaction (EC 4.2.1.1), encoded by ABAYE0262 or ABAYE2809.
- 2 H+ [cytosol] + Menaquinol 8 [cytosol] + Nitrate [cytosol] -> H2O [cytosol] + 2 H+ [extracellular space] + Menaquinone 8 [cytosol] + Nitrite [cytosol]. Nitrate reductase (Menaquinol-8), encoded by ABAYE1546.
- 5 H+ + 3 Nicotinamide adenine dinucleotide - reduced + Nitrite -> 2 H2O + 3 Nicotinamide adenine dinucleotide + Ammonium in the cytosol. Nitrite Reductase (NADH) (EC 1.7.1.15, 1.7.1.4), encoded by ABAYE1544.
- 5 H+ + 3 Nicotinamide adenine dinucleotide phosphate - reduced + Nitrite -> 2 H2O + 3 Nicotinamide adenine dinucleotide phosphate + Ammonium in the cytosol. Nitrite Reductase (NADPH) (EC 1.7.1.4), encoded by ABAYE1544.
- 2 2-Nitropropane + O2 <-> 2 Acetone + 2 H+ + 2 Nitrite in the cytosol. 2-nitropropane dioxygenase (EC 1.13.11.32, 1.13.12.16), encoded by ABAYE0966.
- L-Aspartate <-> Fumarate + Ammonium in the cytosol. L-aspartase (EC 4.3.1.1), encoded by aspA [ABAYE1921].
- D-Alanine + Flavin adenine dinucleotide oxidized + H2O <-> Flavin adenine dinucleotide reduced + Ammonium + Pyruvate in the cytosol. D-Amino acid dehydrogenase (EC 1.4.99.1), encoded by ABAYE1567 or ABAYE3774.
- 2-Oxoglutarate + L-Glutamine + H+ + Nicotinamide adenine dinucleotide phosphate - reduced <-> 2 L-Glutamate + Nicotinamide adenine dinucleotide phosphate in the cytosol. Glutamate synthase (NADPH) (EC 1.4.1.13), encoded by ABAYE0298 and ABAYE0299.
- 2-Oxoglutarate + L-Glutamine + H+ + Nicotinamide adenine dinucleotide - reduced <-> 2 L-Glutamate + Nicotinamide adenine dinucleotide in the cytosol. Glutamate synthase  NADH2 (EC 1.4.1.14), encoded by ABAYE0298 and ABAYE0299.
- L-Glutamate + H2O + Nicotinamide adenine dinucleotide <-> 2-Oxoglutarate + 2 H+ + Nicotinamide adenine dinucleotide - reduced + Ammonia in the cytosol. Glutamate dehydrogenase (NAD) (EC 1.4.1.2, 1.4.1.3, 1.4.1.4), encoded by ABAYE0351 or ABAYE2764.
- L-Glutamate + H2O + Nicotinamide adenine dinucleotide phosphate <-> 2-Oxoglutarate + H+ + Nicotinamide adenine dinucleotide phosphate - reduced + Ammonium in the cytosol. Glutamate dehydrogenase (NADP) (EC 1.4.1.13, 1.4.1.3, 1.4.1.4), encoded by ABAYE0351 or ABAYE2764.

Genes: ABAYE0262, ABAYE2809, ABAYE1546, ABAYE1544, aspA, ABAYE0966, ABAYE0298, ABAYE0299, ABAYE0351, ABAYE2764, ABAYE1567, ABAYE3774